Transport, periplasmatic in Escherichia coli DEC7C (part 1 of 5)
Subsystem of AGORA2 Escherichia coli DEC7C, a genome-scale metabolic model of Escherichia coli DEC7C, version 2.01. It holds 1154 reactions.

1. 1,5-Diaminopentane diffusion extracellular to periplasm
   1,5-Diaminopentane [extracellular space] <-> 1,5-Diaminopentane [periplasm]

2. Lysine/Cadaverine antiporter, periplasmatic
   1,5-Diaminopentane [cytosol] + H+ [periplasm] + L-lysine [periplasm] <-> 1,5-Diaminopentane [periplasm] + H+ [cytosol] + L-lysine [cytosol]

3. L-lysine reversible transport via proton symport, periplasmatic
   H+ [periplasm] + L-lysine [periplasm] <-> H+ [cytosol] + L-lysine [cytosol]

4. L-lysine transport out via proton antiport (cytoplasm to extracellular), periplasmatic
   H+ [periplasm] + L-lysine [cytosol] -> H+ [cytosol] + L-lysine [periplasm]

5. L-lysine diffusion extracellular to periplasm
   L-lysine [extracellular space] <-> L-lysine [periplasm]

6. 1,5-Diaminopentane (cadaverine) export, periplasmatic
   1,5-Diaminopentane [cytosol] -> 1,5-Diaminopentane [periplasm]

7. 1-hydroxy S-ibuprofen-glucuronide diffusion extracellular to periplasm
   1-hydroxy S-ibuprofen-glucuronide [extracellular space] <-> 1-hydroxy S-ibuprofen-glucuronide [periplasm]

8. Glucuronate transport in via proton symport (in),1-hydroxy S-ibuprofen-glucuronide, periplasmatic
   1-hydroxy S-ibuprofen-glucuronide [periplasm] + H+ [periplasm] -> 1-hydroxy S-ibuprofen-glucuronide [cytosol] + H+ [cytosol]

9. beta-glucuronidase reaction product export,1-hydroxy S-ibuprofen, periplasmatic
   1-hydroxy S-ibuprofen [cytosol] -> 1-hydroxy S-ibuprofen [periplasm]

10. 1-hydroxy S-ibuprofen diffusion extracellular to periplasm
   1-hydroxy S-ibuprofen [extracellular space] <-> 1-hydroxy S-ibuprofen [periplasm]

11. 1-OH-midazolam-glucuronide diffusion extracellular to periplasm
   1-OH-midazolam-glucuronide [extracellular space] <-> 1-OH-midazolam-glucuronide [periplasm]

12. Glucuronate transport in via proton symport 1-OH-midazolam-glucuronide, periplasmatic
   1-OH-midazolam-glucuronide [periplasm] + H+ [periplasm] -> 1-OH-midazolam-glucuronide [cytosol] + H+ [cytosol]

13. beta-glucuronidase reaction product export 1-OH-midazolam, periplasmatic
   1-OH-midazolam [cytosol] -> 1-OH-midazolam [periplasm]

14. 1-OH-midazolam diffusion extracellular to periplasm
   1-OH-midazolam [extracellular space] <-> 1-OH-midazolam [periplasm]

15. 2-Dehydro-3-deoxy-D-gluconate diffusion extracellular to periplasm
   2-Dehydro-3-deoxy-D-gluconate [extracellular space] <-> 2-Dehydro-3-deoxy-D-gluconate [periplasm]

16. 2-dehydro-3-deoxy-D-gluconate transport via proton symport, reversible, periplasmatic
   2-Dehydro-3-deoxy-D-gluconate [periplasm] + H+ [periplasm] <-> 2-Dehydro-3-deoxy-D-gluconate [cytosol] + H+ [cytosol]

17. 2-Demethylmenaquinone 8 diffusion extracellular to periplasm
   2-Demethylmenaquinone 8 [extracellular space] <-> 2-Demethylmenaquinone 8 [periplasm]

18. 2-Demethylmenaquinone 8 uptake via ABC transporter, periplasmatic
   2-Demethylmenaquinone 8 [periplasm] + ATP [cytosol] + H2O [cytosol] -> 2-Demethylmenaquinone 8 [cytosol] + ADP [cytosol] + H+ [cytosol] + phosphate [cytosol]

19. 2-hydroxy-atorvastatin-acyl-glucuronide diffusion extracellular to periplasm
   2-hydroxy-atorvastatin-acyl-glucuronide [extracellular space] <-> 2-hydroxy-atorvastatin-acyl-glucuronide [periplasm]

20. Glucuronate transport in via proton symport 2-hydroxy-atorvastatin-acyl-glucuronide, periplasmatic
   2-hydroxy-atorvastatin-acyl-glucuronide [periplasm] + H+ [periplasm] -> 2-hydroxy-atorvastatin-acyl-glucuronide [cytosol] + H+ [cytosol]

21. beta-glucuronidase reaction product export 2-hydroxy-atorvastatin-acid / ortho-hydroxy-atorvastatin acid, periplasmatic
   2-hydroxy-atorvastatin-acid / ortho-hydroxy-atorvastatin acid [cytosol] -> 2-hydroxy-atorvastatin-acid / ortho-hydroxy-atorvastatin acid [periplasm]

22. 2-hydroxy-atorvastatin-acid / ortho-hydroxy-atorvastatin acid diffusion extracellular to periplasm
   2-hydroxy-atorvastatin-acid / ortho-hydroxy-atorvastatin acid [extracellular space] <-> 2-hydroxy-atorvastatin-acid / ortho-hydroxy-atorvastatin acid [periplasm]

23. 2-hydroxy-atorvastatin-lactone-glucuronide diffusion extracellular to periplasm
   2-hydroxy-atorvastatin-lactone-glucuronide [extracellular space] <-> 2-hydroxy-atorvastatin-lactone-glucuronide [periplasm]

24. Glucuronate transport in via proton symport 2-hydroxy-atorvastatin-lactone-glucuronide, periplasmatic
   2-hydroxy-atorvastatin-lactone-glucuronide [periplasm] + H+ [periplasm] -> 2-hydroxy-atorvastatin-lactone-glucuronide [cytosol] + H+ [cytosol]

25. beta-glucuronidase reaction product export 2-hydroxy-atorvastatin-lactone / ortho-hydroxy-atorvastatin lactone, periplasmatic
   2-hydroxy-atorvastatin-lactone / ortho-hydroxy-atorvastatin lactone [cytosol] -> 2-hydroxy-atorvastatin-lactone / ortho-hydroxy-atorvastatin lactone [periplasm]

26. 2-hydroxy-atorvastatin-lactone / ortho-hydroxy-atorvastatin lactone diffusion extracellular to periplasm
   2-hydroxy-atorvastatin-lactone / ortho-hydroxy-atorvastatin lactone [extracellular space] <-> 2-hydroxy-atorvastatin-lactone / ortho-hydroxy-atorvastatin lactone [periplasm]

27. 2-hydroxy S-ibuprofen-glucuronide diffusion extracellular to periplasm
   2-hydroxy S-ibuprofen-glucuronide [extracellular space] <-> 2-hydroxy S-ibuprofen-glucuronide [periplasm]

28. Glucuronate transport in via proton symport (in),2-hydroxy S-ibuprofen-glucuronide, periplasmatic
   2-hydroxy S-ibuprofen-glucuronide [periplasm] + H+ [periplasm] -> 2-hydroxy S-ibuprofen-glucuronide [cytosol] + H+ [cytosol]

29. beta-glucuronidase reaction product export,2-hydroxy-S-ibuprofen, periplasmatic
   2-hydroxy-S-ibuprofen [cytosol] -> 2-hydroxy-S-ibuprofen [periplasm]

30. 2-hydroxy-S-ibuprofen diffusion extracellular to periplasm
   2-hydroxy-S-ibuprofen [extracellular space] <-> 2-hydroxy-S-ibuprofen [periplasm]

31. 2-Oxobutanoate diffusion extracellular to periplasm
   2-Oxobutanoate [extracellular space] <-> 2-Oxobutanoate [periplasm]

32. 2-Oxobutanoate transport via proton symport, reversible, periplasmatic
   2-Oxobutanoate [periplasm] + H+ [periplasm] <-> 2-Oxobutanoate [cytosol] + H+ [cytosol]

33. 2-Hydroxy Carbamazepine Glucuronide diffusion extracellular to periplasm
   2-Hydroxy Carbamazepine Glucuronide [extracellular space] <-> 2-Hydroxy Carbamazepine Glucuronide [periplasm]

34. Glucuronate transport in via proton symport 2-Hydroxy Carbamazepine Glucuronide, periplasmatic
   2-Hydroxy Carbamazepine Glucuronide [periplasm] + H+ [periplasm] -> 2-Hydroxy Carbamazepine Glucuronide [cytosol] + H+ [cytosol]

35. beta-glucuronidase reaction product export 2-Hydroxycarbamazepine, periplasmatic
   2-Hydroxycarbamazepine [cytosol] -> 2-Hydroxycarbamazepine [periplasm]

36. 2-Hydroxycarbamazepine diffusion extracellular to periplasm
   2-Hydroxycarbamazepine [extracellular space] <-> 2-Hydroxycarbamazepine [periplasm]

37. 2-Hydroxymetronidazole Glucuronide diffusion extracellular to periplasm
   2-Hydroxymetronidazole Glucuronide [extracellular space] <-> 2-Hydroxymetronidazole Glucuronide [periplasm]

38. Glucuronate transport in via proton symport 2-Hydroxymetronidazole Glucuronide, periplasmatic
   2-Hydroxymetronidazole Glucuronide [periplasm] + H+ [periplasm] -> 2-Hydroxymetronidazole Glucuronide [cytosol] + H+ [cytosol]

39. beta-glucuronidase reaction product export 2-Hydroxymetronidazole, periplasmatic
   2-Hydroxymetronidazole [cytosol] -> 2-Hydroxymetronidazole [periplasm]

40. 2-Hydroxymetronidazole diffusion extracellular to periplasm
   2-Hydroxymetronidazole [extracellular space] <-> 2-Hydroxymetronidazole [periplasm]

41. 3-hydroxy S-ibuprofen-glucuronide diffusion extracellular to periplasm
   3-hydroxy S-ibuprofen-glucuronide [extracellular space] <-> 3-hydroxy S-ibuprofen-glucuronide [periplasm]

42. Glucuronate transport in via proton symport (in),3-hydroxy S-ibuprofen-glucuronide, periplasmatic
   3-hydroxy S-ibuprofen-glucuronide [periplasm] + H+ [periplasm] -> 3-hydroxy S-ibuprofen-glucuronide [cytosol] + H+ [cytosol]

43. beta-glucuronidase reaction product export,3-hydroxy S-ibuprofen, periplasmatic
   3-hydroxy S-ibuprofen [cytosol] -> 3-hydroxy S-ibuprofen [periplasm]

44. 3-hydroxy S-ibuprofen diffusion extracellular to periplasm
   3-hydroxy S-ibuprofen [extracellular space] <-> 3-hydroxy S-ibuprofen [periplasm]

45. beta-glucuronidase reaction product export 3-methoxy-acetaminophen, periplasmatic
   3-methoxy-acetaminophen [cytosol] -> 3-methoxy-acetaminophen [periplasm]

46. 3-methoxy-acetaminophen diffusion extracellular to periplasm
   3-methoxy-acetaminophen [extracellular space] <-> 3-methoxy-acetaminophen [periplasm]

47. 3-Hydroxy Carbamazepine Glucuronide diffusion extracellular to periplasm
   3-Hydroxy Carbamazepine Glucuronide [extracellular space] <-> 3-Hydroxy Carbamazepine Glucuronide [periplasm]

48. Glucuronate transport in via proton symport 3-Hydroxy Carbamazepine Glucuronide, periplasmatic
   3-Hydroxy Carbamazepine Glucuronide [periplasm] + H+ [periplasm] -> 3-Hydroxy Carbamazepine Glucuronide [cytosol] + H+ [cytosol]

49. beta-glucuronidase reaction product export 3-Hydroxycarbamazepine, periplasmatic
   3-Hydroxycarbamazepine [cytosol] -> 3-Hydroxycarbamazepine [periplasm]

50. 3-Hydroxycarbamazepine diffusion extracellular to periplasm
   3-Hydroxycarbamazepine [extracellular space] <-> 3-Hydroxycarbamazepine [periplasm]

51. 3-Hydroxydesloratadine Glucuronide diffusion extracellular to periplasm
   3-Hydroxydesloratadine Glucuronide [extracellular space] <-> 3-Hydroxydesloratadine Glucuronide [periplasm]

52. Glucuronate transport in via proton symport 3-Hydroxydesloratadine Glucuronide, periplasmatic
   3-Hydroxydesloratadine Glucuronide [periplasm] + H+ [periplasm] -> 3-Hydroxydesloratadine Glucuronide [cytosol] + H+ [cytosol]

53. beta-glucuronidase reaction product export 3-Hydroxydesloratadine, periplasmatic
   3-Hydroxydesloratadine [cytosol] -> 3-Hydroxydesloratadine [periplasm]

54. 3-Hydroxydesloratadine diffusion extracellular to periplasm
   3-Hydroxydesloratadine [extracellular space] <-> 3-Hydroxydesloratadine [periplasm]

55. 3-Hydroxy N-Desethylamiodarone Glucuronide (3-Hydroxy_MDEA_Glc) (M15) diffusion extracellular to periplasm
   3-Hydroxy N-Desethylamiodarone Glucuronide (3-Hydroxy_MDEA_Glc) (M15) [extracellular space] <-> 3-Hydroxy N-Desethylamiodarone Glucuronide (3-Hydroxy_MDEA_Glc) (M15) [periplasm]

56. Glucuronate transport in via proton symport 3-Hydroxy N-Desethylamiodarone Glucuronide (3-Hydroxy_MDEA_Glc) (M15), periplasmatic
   3-Hydroxy N-Desethylamiodarone Glucuronide (3-Hydroxy_MDEA_Glc) (M15) [periplasm] + H+ [periplasm] -> 3-Hydroxy N-Desethylamiodarone Glucuronide (3-Hydroxy_MDEA_Glc) (M15) [cytosol] + H+ [cytosol]

57. beta-glucuronidase reaction product export 3-Hydroxy N-Desethylamiodarone (3-Hydroxy_MDEA) (M8), periplasmatic
   3-Hydroxy N-Desethylamiodarone (3-Hydroxy_MDEA) (M8) [cytosol] -> 3-Hydroxy N-Desethylamiodarone (3-Hydroxy_MDEA) (M8) [periplasm]

58. 3-Hydroxy N-Desethylamiodarone (3-Hydroxy_MDEA) (M8) diffusion extracellular to periplasm
   3-Hydroxy N-Desethylamiodarone (3-Hydroxy_MDEA) (M8) [extracellular space] <-> 3-Hydroxy N-Desethylamiodarone (3-Hydroxy_MDEA) (M8) [periplasm]

59. 3-Hydroxymorphinan O-Glucuronide diffusion extracellular to periplasm
   3-Hydroxymorphinan O-Glucuronide [extracellular space] <-> 3-Hydroxymorphinan O-Glucuronide [periplasm]

60. Glucuronate transport in via proton symport 3-Hydroxymorphinan O-Glucuronide, periplasmatic
   3-Hydroxymorphinan O-Glucuronide [periplasm] + H+ [periplasm] -> 3-Hydroxymorphinan O-Glucuronide [cytosol] + H+ [cytosol]

61. beta-glucuronidase reaction product export 3-Hydroxymorphinan, periplasmatic
   3-Hydroxymorphinan [cytosol] -> 3-Hydroxymorphinan [periplasm]

62. 3-Hydroxymorphinan diffusion extracellular to periplasm
   3-Hydroxymorphinan [extracellular space] <-> 3-Hydroxymorphinan [periplasm]

63. 4-Aminobutanoate diffusion extracellular to periplasm
   4-Aminobutanoate [extracellular space] <-> 4-Aminobutanoate [periplasm]

64. 4-aminobutyrate reversible transport in via proton symport, irreversible, periplasmatic
   4-Aminobutanoate [periplasm] + H+ [periplasm] -> 4-Aminobutanoate [cytosol] + H+ [cytosol]

65. 4-aminobutyrate/glutamate antiport, periplasmatic
   4-Aminobutanoate [cytosol] + L-glutamate [periplasm] <-> 4-Aminobutanoate [periplasm] + L-glutamate [cytosol]

66. 4-Aminobenzoate diffusion extracellular to periplasm
   4-Aminobenzoate [extracellular space] <-> 4-Aminobenzoate [periplasm]

67. 4-aminobenzoic acid transport via proton symport, periplasmatic
   4-Aminobenzoate [periplasm] + H+ [periplasm] -> 4-Aminobenzoate [cytosol] + H+ [cytosol]

68. 4-Dehydroxytempol 1-O-Glucuronide diffusion extracellular to periplasm
   4-Dehydroxytempol 1-O-Glucuronide [extracellular space] <-> 4-Dehydroxytempol 1-O-Glucuronide [periplasm]

69. Glucuronate transport in via proton symport 4-Dehydroxytempol 1-O-Glucuronide, periplasmatic
   4-Dehydroxytempol 1-O-Glucuronide [periplasm] + H+ [periplasm] -> 4-Dehydroxytempol 1-O-Glucuronide [cytosol] + H+ [cytosol]

70. beta-glucuronidase reaction product export 4-Dehydroxytempol, periplasmatic
   4-Dehydroxytempol [cytosol] -> 4-Dehydroxytempol [periplasm]

71. 4-Dehydroxytempol diffusion extracellular to periplasm
   4-Dehydroxytempol [extracellular space] <-> 4-Dehydroxytempol [periplasm]

72. 4-OH-midazolam-glucuronide diffusion extracellular to periplasm
   4-OH-midazolam-glucuronide [extracellular space] <-> 4-OH-midazolam-glucuronide [periplasm]

73. Glucuronate transport in via proton symport 4-OH-midazolam-glucuronide, periplasmatic
   4-OH-midazolam-glucuronide [periplasm] + H+ [periplasm] -> 4-OH-midazolam-glucuronide [cytosol] + H+ [cytosol]

74. (4-hydroxyphenyl)acetaldehyde diffusion extracellular to periplasm
   (4-hydroxyphenyl)acetaldehyde [extracellular space] <-> (4-hydroxyphenyl)acetaldehyde [periplasm]

75. (4-hydroxyphenyl)acetaldehyde transport in via proton symport reversible, periplasmatic
   (4-hydroxyphenyl)acetaldehyde [periplasm] + H+ [periplasm] <-> (4-hydroxyphenyl)acetaldehyde [cytosol] + H+ [cytosol]

76. beta-glucuronidase reaction product export 4-OH-midazolam, periplasmatic
   4-OH-midazolam [cytosol] -> 4-OH-midazolam [periplasm]

77. 4-OH-midazolam diffusion extracellular to periplasm
   4-OH-midazolam [extracellular space] <-> 4-OH-midazolam [periplasm]

78. 4-Hydroxydiclofenac Glucuronide diffusion extracellular to periplasm
   4-Hydroxydiclofenac Glucuronide [extracellular space] <-> 4-Hydroxydiclofenac Glucuronide [periplasm]

79. Glucuronate transport in via proton symport 4-Hydroxydiclofenac Glucuronide, periplasmatic
   4-Hydroxydiclofenac Glucuronide [periplasm] + H+ [periplasm] -> 4-Hydroxydiclofenac Glucuronide [cytosol] + H+ [cytosol]

80. beta-glucuronidase reaction product export 4-Hydroxydiclofenac, periplasmatic
   4-Hydroxydiclofenac [cytosol] -> 4-Hydroxydiclofenac [periplasm]

81. 4-Hydroxydiclofenac diffusion extracellular to periplasm
   4-Hydroxydiclofenac [extracellular space] <-> 4-Hydroxydiclofenac [periplasm]

82. 4-Hydroxybenzyl Ketoprofen Glucuronide diffusion extracellular to periplasm
   4-Hydroxybenzyl Ketoprofen Glucuronide [extracellular space] <-> 4-Hydroxybenzyl Ketoprofen Glucuronide [periplasm]

83. Glucuronate transport in via proton symport 4-Hydroxybenzyl Ketoprofen Glucuronide, periplasmatic
   4-Hydroxybenzyl Ketoprofen Glucuronide [periplasm] + H+ [periplasm] -> 4-Hydroxybenzyl Ketoprofen Glucuronide [cytosol] + H+ [cytosol]

84. beta-glucuronidase reaction product export 4-Hydroxybenzyl Ketoprofen, periplasmatic
   4-Hydroxybenzyl Ketoprofen [cytosol] -> 4-Hydroxybenzyl Ketoprofen [periplasm]

85. 4-Hydroxybenzyl Ketoprofen diffusion extracellular to periplasm
   4-Hydroxybenzyl Ketoprofen [extracellular space] <-> 4-Hydroxybenzyl Ketoprofen [periplasm]

86. 4-Hydroxy Levamisole Glucuronide diffusion extracellular to periplasm
   4-Hydroxy Levamisole Glucuronide [extracellular space] <-> 4-Hydroxy Levamisole Glucuronide [periplasm]

87. Glucuronate transport in via proton symport 4-Hydroxy Levamisole Glucuronide, periplasmatic
   4-Hydroxy Levamisole Glucuronide [periplasm] + H+ [periplasm] -> 4-Hydroxy Levamisole Glucuronide [cytosol] + H+ [cytosol]

88. beta-glucuronidase reaction product export 4-Hydroxy Levamisole (M1), periplasmatic
   4-Hydroxy Levamisole (M1) [cytosol] -> 4-Hydroxy Levamisole (M1) [periplasm]

89. 4-Hydroxy Levamisole (M1) diffusion extracellular to periplasm
   4-Hydroxy Levamisole (M1) [extracellular space] <-> 4-Hydroxy Levamisole (M1) [periplasm]

90. 4-Hydroxymethamphetamine Glucuronide diffusion extracellular to periplasm
   4-Hydroxymethamphetamine Glucuronide [extracellular space] <-> 4-Hydroxymethamphetamine Glucuronide [periplasm]

91. Glucuronate transport in via proton symport 4-Hydroxymethamphetamine Glucuronide, periplasmatic
   4-Hydroxymethamphetamine Glucuronide [periplasm] + H+ [periplasm] -> 4-Hydroxymethamphetamine Glucuronide [cytosol] + H+ [cytosol]

92. beta-glucuronidase reaction product export 4-Hydroxymethamphetamine, periplasmatic
   4-Hydroxymethamphetamine [cytosol] -> 4-Hydroxymethamphetamine [periplasm]

93. 4-Hydroxymethamphetamine diffusion extracellular to periplasm
   4-Hydroxymethamphetamine [extracellular space] <-> 4-Hydroxymethamphetamine [periplasm]

94. 4-Hydroxypropranolol Glucuronide diffusion extracellular to periplasm
   4-Hydroxypropranolol Glucuronide [extracellular space] <-> 4-Hydroxypropranolol Glucuronide [periplasm]

95. Glucuronate transport in via proton symport 4-Hydroxypropranolol Glucuronide, periplasmatic
   4-Hydroxypropranolol Glucuronide [periplasm] + H+ [periplasm] -> 4-Hydroxypropranolol Glucuronide [cytosol] + H+ [cytosol]

96. beta-glucuronidase reaction product export 4-Hydroxypropanolol, periplasmatic
   4-Hydroxypropanolol [cytosol] -> 4-Hydroxypropanolol [periplasm]

97. 4-Hydroxypropanolol diffusion extracellular to periplasm
   4-Hydroxypropanolol [extracellular space] <-> 4-Hydroxypropanolol [periplasm]

98. 4-Hydroxy Triazolam Glucuronide diffusion extracellular to periplasm
   4-Hydroxy Triazolam Glucuronide [extracellular space] <-> 4-Hydroxy Triazolam Glucuronide [periplasm]

99. Glucuronate transport in via proton symport 4-Hydroxy Triazolam Glucuronide, periplasmatic
   4-Hydroxy Triazolam Glucuronide [periplasm] + H+ [periplasm] -> 4-Hydroxy Triazolam Glucuronide [cytosol] + H+ [cytosol]

100. beta-glucuronidase reaction product export 4-Hydroxytriazolam, periplasmatic
   4-Hydroxytriazolam [cytosol] -> 4-Hydroxytriazolam [periplasm]

101. 4-Hydroxytriazolam diffusion extracellular to periplasm
   4-Hydroxytriazolam [extracellular space] <-> 4-Hydroxytriazolam [periplasm]

102. 4-Hydroxyvoriconazole Glucuronide diffusion extracellular to periplasm
   4-Hydroxyvoriconazole Glucuronide [extracellular space] <-> 4-Hydroxyvoriconazole Glucuronide [periplasm]

103. Glucuronate transport in via proton symport 4-Hydroxyvoriconazole Glucuronide, periplasmatic
   4-Hydroxyvoriconazole Glucuronide [periplasm] + H+ [periplasm] -> 4-Hydroxyvoriconazole Glucuronide [cytosol] + H+ [cytosol]

104. beta-glucuronidase reaction product export 4-Hydroxyvoriconazole, periplasmatic
   4-Hydroxyvoriconazole [cytosol] -> 4-Hydroxyvoriconazole [periplasm]

105. 4-Hydroxyvoriconazole diffusion extracellular to periplasm
   4-Hydroxyvoriconazole [extracellular space] <-> 4-Hydroxyvoriconazole [periplasm]

106. 5-aminosalicylic acid (Mesalamine) diffusion extracellular to periplasm
   5-Aminosalicylic Acid (Mesalamine) [extracellular space] <-> 5-Aminosalicylic Acid (Mesalamine) [periplasm]

107. 5-aminosalicylic acid permease, periplasmatic
   5-Aminosalicylic Acid (Mesalamine) [periplasm] <-> 5-Aminosalicylic Acid (Mesalamine) [cytosol]

108. 5-Fluorouracil diffusion extracellular to periplasm
   5-Fluorouracil [extracellular space] <-> 5-Fluorouracil [periplasm]

109. 5-Fluorouracil transport via Faciliated Diffusion, periplasmatic
   5-Fluorouracil [periplasm] <-> 5-Fluorouracil [cytosol]

110. 5-Methyltetrahydrofolate diffusion extracellular to periplasm
   5-Methyltetrahydrofolate [extracellular space] <-> 5-Methyltetrahydrofolate [periplasm]

111. 5-hydroxy-fluvastatin-glucuronide diffusion extracellular to periplasm
   5-hydroxy-fluvastatin-glucuronide [extracellular space] <-> 5-hydroxy-fluvastatin-glucuronide [periplasm]

112. Glucuronate transport in via proton symport 5-hydroxy-fluvastatin-glucuronide, periplasmatic
   5-hydroxy-fluvastatin-glucuronide [periplasm] + H+ [periplasm] -> 5-hydroxy-fluvastatin-glucuronide [cytosol] + H+ [cytosol]

113. beta-glucuronidase reaction product export 5-hydroxy-fluvastatin, periplasmatic
   5-hydroxy-fluvastatin [cytosol] -> 5-hydroxy-fluvastatin [periplasm]

114. 5-hydroxy-fluvastatin diffusion extracellular to periplasm
   5-hydroxy-fluvastatin [extracellular space] <-> 5-hydroxy-fluvastatin [periplasm]

115. 5-Hydroxy-Sulfapyridine-O-Glucuronide diffusion extracellular to periplasm
   5-Hydroxy-Sulfapyridine-O-Glucuronide [extracellular space] <-> 5-Hydroxy-Sulfapyridine-O-Glucuronide [periplasm]

116. Glucuronate transport in via proton symport 5-Hydroxy-Sulfapyridine-O-Glucuronide, periplasmatic
   5-Hydroxy-Sulfapyridine-O-Glucuronide [periplasm] + H+ [periplasm] -> 5-Hydroxy-Sulfapyridine-O-Glucuronide [cytosol] + H+ [cytosol]

117. beta-glucuronidase reaction product export 5-Hydroxy-Sulfapyridine, periplasmatic
   5-Hydroxy-Sulfapyridine [cytosol] -> 5-Hydroxy-Sulfapyridine [periplasm]

118. 5-Hydroxy-Sulfapyridine diffusion extracellular to periplasm
   5-Hydroxy-Sulfapyridine [extracellular space] <-> 5-Hydroxy-Sulfapyridine [periplasm]

119. 6-beta-OH-gliclazide-glucuronide diffusion extracellular to periplasm
   6-beta-OH-gliclazide-glucuronide [extracellular space] <-> 6-beta-OH-gliclazide-glucuronide [periplasm]

120. Glucuronate transport in via proton symport 6-beta-OH-gliclazide-glucuronide, periplasmatic
   6-beta-OH-gliclazide-glucuronide [periplasm] + H+ [periplasm] -> 6-beta-OH-gliclazide-glucuronide [cytosol] + H+ [cytosol]

121. beta-glucuronidase reaction product export 6-beta-OH-gliclazide, periplasmatic
   6-beta-OH-gliclazide [cytosol] -> 6-beta-OH-gliclazide [periplasm]

122. 6-beta-OH-gliclazide diffusion extracellular to periplasm
   6-beta-OH-gliclazide [extracellular space] <-> 6-beta-OH-gliclazide [periplasm]

123. 6-hydroxy-fluvastatin-glucuronide diffusion extracellular to periplasm
   6-hydroxy-fluvastatin-glucuronide [extracellular space] <-> 6-hydroxy-fluvastatin-glucuronide [periplasm]

124. Glucuronate transport in via proton symport 6-hydroxy-fluvastatin-glucuronide, periplasmatic
   6-hydroxy-fluvastatin-glucuronide [periplasm] + H+ [periplasm] -> 6-hydroxy-fluvastatin-glucuronide [cytosol] + H+ [cytosol]

125. beta-glucuronidase reaction product export 6-hydroxy-fluvastatin, periplasmatic
   6-hydroxy-fluvastatin [cytosol] -> 6-hydroxy-fluvastatin [periplasm]

126. 6-hydroxy-fluvastatin diffusion extracellular to periplasm
   6-hydroxy-fluvastatin [extracellular space] <-> 6-hydroxy-fluvastatin [periplasm]

127. 7-Aminoclonazepam diffusion extracellular to periplasm
   7-Aminoclonazepam [extracellular space] <-> 7-Aminoclonazepam [periplasm]

128. 7-beta-OH-gliclazide-glucuronide diffusion extracellular to periplasm
   7-beta-OH-gliclazide-glucuronide [extracellular space] <-> 7-beta-OH-gliclazide-glucuronide [periplasm]

129. Glucuronate transport in via proton symport (in),7-beta-OH-gliclazide-glucuronide, periplasmatic
   7-beta-OH-gliclazide-glucuronide [periplasm] + H+ [periplasm] -> 7-beta-OH-gliclazide-glucuronide [cytosol] + H+ [cytosol]

130. beta-glucuronidase reaction product export,7-beta-OH-gliclazide, periplasmatic
   7-beta-OH-gliclazide [cytosol] -> 7-beta-OH-gliclazide [periplasm]

131. 7-beta-OH-gliclazide diffusion extracellular to periplasm
   7-beta-OH-gliclazide [extracellular space] <-> 7-beta-OH-gliclazide [periplasm]

132. 7-Dehydrochenodeoxycholate diffusion extracellular to periplasm
   7-Dehydrochenodeoxycholate [extracellular space] <-> 7-Dehydrochenodeoxycholate [periplasm]

133. 3alpha,12alpha-Dihydroxy-7-oxo-5beta-cholanate diffusion extracellular to periplasm
   3alpha,12alpha-Dihydroxy-7-oxo-5beta-cholanate [extracellular space] <-> 3alpha,12alpha-Dihydroxy-7-oxo-5beta-cholanate [periplasm]

134. Bile acid transport, 7-Dehydrocholate, periplasmatic
   3alpha,12alpha-Dihydroxy-7-oxo-5beta-cholanate [periplasm] + H+ [periplasm] <-> 3alpha,12alpha-Dihydroxy-7-oxo-5beta-cholanate [cytosol] + H+ [cytosol]

135. 7-hydroxy-Efavirenz Glucuronide diffusion extracellular to periplasm
   7-hydroxy-Efavirenz Glucuronide [extracellular space] <-> 7-hydroxy-Efavirenz Glucuronide [periplasm]

136. Glucuronate transport in via proton symport 7-hydroxy-Efavirenz Glucuronide, periplasmatic
   7-hydroxy-Efavirenz Glucuronide [periplasm] + H+ [periplasm] -> 7-hydroxy-Efavirenz Glucuronide [cytosol] + H+ [cytosol]

137. beta-glucuronidase reaction product export 7-hydroxy-Efavirenz, periplasmatic
   7-hydroxy-Efavirenz [cytosol] -> 7-hydroxy-Efavirenz [periplasm]

138. 7-hydroxy-Efavirenz diffusion extracellular to periplasm
   7-hydroxy-Efavirenz [extracellular space] <-> 7-hydroxy-Efavirenz [periplasm]

139. 8,14-Dihydroxyefavirenz Glucuronide diffusion extracellular to periplasm
   8,14-Dihydroxyefavirenz Glucuronide [extracellular space] <-> 8,14-Dihydroxyefavirenz Glucuronide [periplasm]

140. Glucuronate transport in via proton symport 8 14-Dihydroxyefavirenz Glucuronide, periplasmatic
   8,14-Dihydroxyefavirenz Glucuronide [periplasm] + H+ [periplasm] -> 8,14-Dihydroxyefavirenz Glucuronide [cytosol] + H+ [cytosol]

141. beta-glucuronidase reaction product export 8 14-Dihydroxyefavirenz, periplasmatic
   8,14-Dihydroxyefavirenz [cytosol] -> 8,14-Dihydroxyefavirenz [periplasm]

142. 8,14-Dihydroxyefavirenz diffusion extracellular to periplasm
   8,14-Dihydroxyefavirenz [extracellular space] <-> 8,14-Dihydroxyefavirenz [periplasm]

143. 8-hydroxy-Efavirenz Glucuronide diffusion extracellular to periplasm
   8-hydroxy-Efavirenz Glucuronide [extracellular space] <-> 8-hydroxy-Efavirenz Glucuronide [periplasm]

144. Glucuronate transport in via proton symport 8-hydroxy-Efavirenz Glucuronide, periplasmatic
   8-hydroxy-Efavirenz Glucuronide [periplasm] + H+ [periplasm] -> 8-hydroxy-Efavirenz Glucuronide [cytosol] + H+ [cytosol]

145. beta-glucuronidase reaction product export 8-hydroxy-Efavirenz, periplasmatic
   8-hydroxy-Efavirenz [cytosol] -> 8-hydroxy-Efavirenz [periplasm]

146. 8-hydroxy-Efavirenz diffusion extracellular to periplasm
   8-hydroxy-Efavirenz [extracellular space] <-> 8-hydroxy-Efavirenz [periplasm]

147. N-Acetyl-5-Aminosalicylic Acid permease, periplasmatic
   N-Acetyl-5-Aminosalicylic Acid [cytosol] <-> N-Acetyl-5-Aminosalicylic Acid [periplasm]

148. N-Acetyl-5-Aminosalicylic Acid diffusion extracellular to periplasm
   N-Acetyl-5-Aminosalicylic Acid [extracellular space] <-> N-Acetyl-5-Aminosalicylic Acid [periplasm]

149. acetoacetate diffusion extracellular to periplasm
   Acetoacetate [extracellular space] <-> Acetoacetate [periplasm]

150. Acetoacetate Transport via Proton Symport, periplasmatic
   Acetoacetate [periplasm] + H+ [periplasm] <-> Acetoacetate [cytosol] + H+ [cytosol]

151. acetaldehyde diffusion extracellular to periplasm
   Acetaldehyde [extracellular space] <-> Acetaldehyde [periplasm]

152. Acetaldehyde Reversible Transport, periplasmatic
   Acetaldehyde [periplasm] <-> Acetaldehyde [cytosol]

153. N-acetyl-D-glucosamine diffusion extracellular to periplasm
   N-acetyl-D-glucosamine [extracellular space] <-> N-acetyl-D-glucosamine [periplasm]

154. N-Acetyl-D-glucosamine transport via PEP:Pyr PTS, periplasmatic
   N-acetyl-D-glucosamine [periplasm] + Phosphoenolpyruvate [cytosol] -> N-acetyl-D-glucosamine 6-phosphate(2-) [cytosol] + Pyruvate [cytosol]

155. N-Acetylisoniazid permease, periplasmatic
   N-Acetylisoniazid [cytosol] <-> N-Acetylisoniazid [periplasm]

156. N-Acetylisoniazid diffusion extracellular to periplasm
   N-Acetylisoniazid [extracellular space] <-> N-Acetylisoniazid [periplasm]

157. Acetaminophen glucuronide diffusion extracellular to periplasm
   Acetaminophen glucuronide [extracellular space] <-> Acetaminophen glucuronide [periplasm]

158. Glucuronate transport in via proton symport Acetaminophen glucuronide, periplasmatic
   Acetaminophen glucuronide [periplasm] + H+ [periplasm] -> Acetaminophen glucuronide [cytosol] + H+ [cytosol]

159. Acetaminophen Glucuronide diffusion extracellular to periplasm
   Acetaminophen Glucuronide [extracellular space] <-> Acetaminophen Glucuronide [periplasm]

160. Glucuronate transport in via proton symport Acetaminophen Glucuronide, periplasmatic
   Acetaminophen Glucuronide [periplasm] + H+ [periplasm] -> Acetaminophen Glucuronide [cytosol] + H+ [cytosol]

161. beta-glucuronidase reaction product export Acetaminophen, periplasmatic
   acetaminophen/ paracetamol [cytosol] -> acetaminophen/ paracetamol [periplasm]

162. acetaminophen/ paracetamol diffusion extracellular to periplasm
   acetaminophen/ paracetamol [extracellular space] <-> acetaminophen/ paracetamol [periplasm]

163. Acetyl 4-Aminobenzoylglycine Glucuronide diffusion extracellular to periplasm
   Acetyl 4-Aminobenzoylglycine Glucuronide [extracellular space] <-> Acetyl 4-Aminobenzoylglycine Glucuronide [periplasm]

164. Glucuronate transport in via proton symport Acetyl 4-Aminobenzoylglycine Glucuronide, periplasmatic
   Acetyl 4-Aminobenzoylglycine Glucuronide [periplasm] + H+ [periplasm] -> Acetyl 4-Aminobenzoylglycine Glucuronide [cytosol] + H+ [cytosol]

165. beta-glucuronidase reaction product export Acetyl 4-Aminobenzoylglycine, periplasmatic
   Acetyl 4-Aminobenzoylglycine [cytosol] -> Acetyl 4-Aminobenzoylglycine [periplasm]

166. Acetyl 4-Aminobenzoylglycine diffusion extracellular to periplasm
   Acetyl 4-Aminobenzoylglycine [extracellular space] <-> Acetyl 4-Aminobenzoylglycine [periplasm]

167. acetate diffusion extracellular to periplasm
   Acetate [extracellular space] <-> Acetate [periplasm]

168. acetate transporter, periplasmatic
   Acetate [periplasm] <-> Acetate [cytosol]

169. Adenosine diffusion extracellular to periplasm
   Adenosine [extracellular space] <-> Adenosine [periplasm]

170. Adenosine Transport Cnt3, periplasmatic
   Adenosine [periplasm] + H+ [periplasm] <-> Adenosine [cytosol] + H+ [cytosol]

171. Adenosylcobalamin diffusion extracellular to periplasm
   Adenosylcobalamin [extracellular space] <-> Adenosylcobalamin [periplasm]

172. Adenosylcobalamin transport via ABC system, periplasmatic
   Adenosylcobalamin [periplasm] + ATP [cytosol] + H2O [cytosol] -> Adenosylcobalamin [cytosol] + ADP [cytosol] + H+ [cytosol] + phosphate [cytosol]

173. Release of B12 by SIMPle Diffusion, periplasmatic
   Adenosylcobalamin [cytosol] -> Adenosylcobalamin [periplasm]

174. 2-Oxoglutarate diffusion extracellular to periplasm
   2-Oxoglutarate [extracellular space] <-> 2-Oxoglutarate [periplasm]

175. 2-oxoglutarate reversible transport via symport, periplasmatic
   2-Oxoglutarate [periplasm] + H+ [periplasm] <-> 2-Oxoglutarate [cytosol] + H+ [cytosol]

176. L-alanyl-L-aspartate diffusion extracellular to periplasm
   L-alanyl-L-aspartate [extracellular space] <-> L-alanyl-L-aspartate [periplasm]

177. L-alanyl-L-aspartate transport via ABC system, periplasmatic
   L-alanyl-L-aspartate [periplasm] + ATP [cytosol] + H2O [cytosol] -> ADP [cytosol] + L-alanyl-L-aspartate [cytosol] + H+ [cytosol] + phosphate [cytosol]

178. L-alanyl-L-glutamine diffusion extracellular to periplasm
   L-alanyl-L-glutamine [extracellular space] <-> L-alanyl-L-glutamine [periplasm]

179. L-alanyl-L-glutamine transport via ABC system, periplasmatic
   L-alanyl-L-glutamine [periplasm] + ATP [cytosol] + H2O [cytosol] -> ADP [cytosol] + L-alanyl-L-glutamine [cytosol] + H+ [cytosol] + phosphate [cytosol]

180. L-alanyl-L-glutamate diffusion extracellular to periplasm
   L-alanyl-L-glutamate [extracellular space] <-> L-alanyl-L-glutamate [periplasm]

181. L-alanyl-L-glutamate transport via ABC system, periplasmatic
   L-alanyl-L-glutamate [periplasm] + ATP [cytosol] + H2O [cytosol] -> ADP [cytosol] + L-alanyl-L-glutamate [cytosol] + H+ [cytosol] + phosphate [cytosol]

182. L-alanylglycine diffusion extracellular to periplasm
   L-alanylglycine [extracellular space] <-> L-alanylglycine [periplasm]

183. L-alanylglycine transport via ABC system, periplasmatic
   L-alanylglycine [periplasm] + ATP [cytosol] + H2O [cytosol] -> ADP [cytosol] + L-alanylglycine [cytosol] + H+ [cytosol] + phosphate [cytosol]

184. L-alanyl-L-histidine diffusion extracellular to periplasm
   L-alanyl-L-histidine [extracellular space] <-> L-alanyl-L-histidine [periplasm]

185. L-alanyl-L-histidine transport via ABC system, periplasmatic
   L-alanyl-L-histidine [periplasm] + ATP [cytosol] + H2O [cytosol] -> ADP [cytosol] + L-alanyl-L-histidine [cytosol] + H+ [cytosol] + phosphate [cytosol]

186. L-alanyl-L-leucine diffusion extracellular to periplasm
   L-alanyl-L-leucine [extracellular space] <-> L-alanyl-L-leucine [periplasm]

187. L-alanyl-L-leucine transport via ABC system, periplasmatic
   L-alanyl-L-leucine [periplasm] + ATP [cytosol] + H2O [cytosol] -> ADP [cytosol] + L-alanyl-L-leucine [cytosol] + H+ [cytosol] + phosphate [cytosol]

188. L-alanyl-L-threonine diffusion extracellular to periplasm
   L-alanyl-L-threonine [extracellular space] <-> L-alanyl-L-threonine [periplasm]

189. L-alanyl-L-threonine transport via ABC system, periplasmatic
   L-alanyl-L-threonine [periplasm] + ATP [cytosol] + H2O [cytosol] -> ADP [cytosol] + L-alanyl-L-threonine [cytosol] + H+ [cytosol] + phosphate [cytosol]

190. D-alanine diffusion extracellular to periplasm
   D-alanine [extracellular space] <-> D-alanine [periplasm]

191. D-Alanine Transport via Proton Symport, periplasmatic
   D-alanine [periplasm] + H+ [periplasm] <-> D-alanine [cytosol] + H+ [cytosol]

192. L-alanine diffusion extracellular to periplasm
   L-alanine [extracellular space] <-> L-alanine [periplasm]

193. Transport of Alanine via Pat4, periplasmatic
   L-alanine [periplasm] <-> L-alanine [cytosol]

194. L-alanine transport in via proton symport, periplasmatic
   L-alanine [periplasm] + H+ [periplasm] -> L-alanine [cytosol] + H+ [cytosol]

195. Allantoin diffusion extracellular to periplasm
   Allantoin [extracellular space] <-> Allantoin [periplasm]

196. Allatoin transport in via proton symport, periplasmatic
   Allantoin [periplasm] + H+ [periplasm] <-> Allantoin [cytosol] + H+ [cytosol]

197. 4-Hydroxyalprazolam Glucuronide diffusion extracellular to periplasm
   4-Hydroxyalprazolam Glucuronide [extracellular space] <-> 4-Hydroxyalprazolam Glucuronide [periplasm]

198. Glucuronate transport in via proton symport 4-Hydroxyalprazolam Glucuronide, periplasmatic
   4-Hydroxyalprazolam Glucuronide [periplasm] + H+ [periplasm] -> 4-Hydroxyalprazolam Glucuronide [cytosol] + H+ [cytosol]

199. beta-glucuronidase reaction product export 4-Hydroxyalprazolam, periplasmatic
   4-Hydroxyalprazolam [cytosol] -> 4-Hydroxyalprazolam [periplasm]

200. 4-Hydroxyalprazolam diffusion extracellular to periplasm
   4-Hydroxyalprazolam [extracellular space] <-> 4-Hydroxyalprazolam [periplasm]

201. Alpha-Hydroxyalprazolam Glucuronide diffusion extracellular to periplasm
   Alpha-Hydroxyalprazolam Glucuronide [extracellular space] <-> Alpha-Hydroxyalprazolam Glucuronide [periplasm]

202. Glucuronate transport in via proton symport Alpha-Hydroxyalprazolam Glucuronide, periplasmatic
   Alpha-Hydroxyalprazolam Glucuronide [periplasm] + H+ [periplasm] -> Alpha-Hydroxyalprazolam Glucuronide [cytosol] + H+ [cytosol]

203. beta-glucuronidase reaction product export Alpha-Hydroxyalprazolam, periplasmatic
   Alpha-Hydroxyalprazolam [cytosol] -> Alpha-Hydroxyalprazolam [periplasm]

204. Alpha-Hydroxyalprazolam diffusion extracellular to periplasm
   Alpha-Hydroxyalprazolam [extracellular space] <-> Alpha-Hydroxyalprazolam [periplasm]

205. Desmethylalfentanil Glucuronide (AM14 Glucuronide) diffusion extracellular to periplasm
   Desmethylalfentanil Glucuronide (AM14 Glucuronide) [extracellular space] <-> Desmethylalfentanil Glucuronide (AM14 Glucuronide) [periplasm]

206. Glucuronate transport in via proton symport Desmethylalfentanil Glucuronide (AM14 Glucuronide), periplasmatic
   Desmethylalfentanil Glucuronide (AM14 Glucuronide) [periplasm] + H+ [periplasm] -> Desmethylalfentanil Glucuronide (AM14 Glucuronide) [cytosol] + H+ [cytosol]

207. beta-glucuronidase reaction product export Desmethylalfentanil (AM14), periplasmatic
   Desmethylalfentanil (AM14) [cytosol] -> Desmethylalfentanil (AM14) [periplasm]

208. Desmethylalfentanil (AM14) diffusion extracellular to periplasm
   Desmethylalfentanil (AM14) [extracellular space] <-> Desmethylalfentanil (AM14) [periplasm]

209. beta-glucuronidase reaction product export AM1c (cyclosporine), periplasmatic
   AM1c (cyclosporine) [cytosol] -> AM1c (cyclosporine) [periplasm]

210. AM1c (cyclosporine) diffusion extracellular to periplasm
   AM1c (cyclosporine) [extracellular space] <-> AM1c (cyclosporine) [periplasm]

211. AM1c-glucuronide (cyclosporine) diffusion extracellular to periplasm
   AM1c-glucuronide (cyclosporine) [extracellular space] <-> AM1c-glucuronide (cyclosporine) [periplasm]

212. Glucuronate transport in via proton symport AM1c-glucuronide (cyclosporine), periplasmatic
   AM1c-glucuronide (cyclosporine) [periplasm] + H+ [periplasm] -> AM1c-glucuronide (cyclosporine) [cytosol] + H+ [cytosol]

213. N-(4-Hydroxyphenyl)Propanamide Glucuronide (AM5 Glucuronide) diffusion extracellular to periplasm
   N-(4-Hydroxyphenyl)Propanamide Glucuronide (AM5 Glucuronide) [extracellular space] <-> N-(4-Hydroxyphenyl)Propanamide Glucuronide (AM5 Glucuronide) [periplasm]